Toluene degradation in Salmonella enterica subsp enterica serovar Javiana str GA MM04042433
Subsystem of AGORA2 Salmonella enterica subsp enterica serovar Javiana str GA MM04042433, a genome-scale metabolic model of Salmonella enterica subsp enterica serovar Javiana str GA MM04042433, version 2.01. It holds 4 reactions and 4 genes.

- (Hydroxymethylphenyl)succinyl-CoA + NAD+ <=> Benzoylsuccinyl-CoA + H+ + NADH in the cytosol. (3S)-3-Hydroxyacyl-CoA:NAD+ oxidoreductase, encoded by SEEJ0720_RS39720 or SEEJ0720_RS37560.
- 3-Methylbenzaldehyde + H2O + NADP+ <=> 2 H+ + m-toluate + NADPH in the cytosol. 3-Methylbenzaldehyde: NADP+ Oxidoreductase, encoded by WP_001527909.1.
- Benzaldehyde + H2O + NADP+ <=> benzoate + 2 H+ + NADPH in the cytosol. benzaldehyde:NADP+ oxidoreductase, encoded by WP_001527909.1.
- 4-Methylmuconolactone <=> 3-Methylmuconolactone in the cytosol. 4-Carboxymethyl-4-methylbut-2-en-1,4-olide methylmutase, encoded by WP_000098736.1.

Genes: SEEJ0720_RS39720, SEEJ0720_RS37560, WP_001527909.1, WP_000098736.1